blankName (saracardoso/Metabolic_Models): Xenobiotics metabolism
Organism: Homo sapiens
122 reactions and 98 genes.

1. MAR06992, EC 1.14.14.1
   benzo[a]pyrene + H+ + NADPH + O2 => benzo[a]pyrene-9,10-oxide + H2O + NADP+  (cytosol)
   Genes: CYP3A43 or CYP3A5 or CYP2C18 or CYP1B1 or CYP2C9 or CYP2C8 or CYP1A1 or CYP3A4 or CYP3A7 or CYP2C19 or CYP3A7-CYP3A51P

2. MAR06997
   benzo[a]pyrene-9,10-oxide => 9-hydroxybenzo[a]pyrene  (cytosol)

3. MAR07000, EC 1.14.14.1
   9-hydroxybenzo[a]pyrene + H+ + NADPH + O2 => 9-hydroxybenzo[a]pyrene-4,5-oxide + H2O + NADP+  (cytosol)
   Genes: CYP3A43 or CYP3A5 or CYP2C18 or CYP1B1 or CYP2C9 or CYP2C8 or CYP1A1 or CYP3A4 or CYP3A7 or CYP2C19 or CYP3A7-CYP3A51P

4. MAR06993, EC 1.14.14.1
   benzo[a]pyrene + H+ + NADPH + O2 => benzo[a]pyrene-7,8-oxide + H2O + NADP+  (cytosol)
   Genes: CYP3A43 or CYP3A5 or CYP2C18 or CYP1B1 or CYP2C9 or CYP2C8 or CYP1A1 or CYP3A4 or CYP3A7 or CYP2C19 or CYP3A7-CYP3A51P

5. MAR06996, EC 3.3.2.9
   benzo[a]pyrene-7,8-oxide + H2O <=> benzo[a]pyrene-7,8-diol  (cytosol)
   Genes: EPHX1

6. MAR06998, EC 2.5.1.18
   benzo[a]pyrene-7,8-diol + GSH + H+ => 7,8-dihydro-7-hydroxy-8-S-glutathionyl-benzo[a]pyrene + H2O  (cytosol)
   Genes: MGST1 or GSTO2 or GSTP1 or MGST2 or GSTT2 or GSTM1 or GSTM5 or GSTM3 or MGST3 or GSTO1 or GSTM4 or GSTA4 or GSTA3 or GSTA5 or GSTK1 or GSTM2 or GSTA1 or GSTA2

7. MAR06999, EC 1.14.14.1
   benzo[a]pyrene-7,8-diol + H+ + NADPH + O2 => benzo[a]pyrene-7,8-dihydrodiol-9,10-oxide + H2O + NADP+  (cytosol)
   Genes: CYP3A43 or CYP3A5 or CYP2C18 or CYP1B1 or CYP2C9 or CYP2C8 or CYP1A1 or CYP3A4 or CYP3A7 or CYP2C19 or CYP3A7-CYP3A51P

8. MAR06994, EC 1.14.14.1
   benzo[a]pyrene + H+ + NADPH + O2 => benzo[a]pyrene-4,5-oxide + H2O + NADP+  (cytosol)
   Genes: CYP3A43 or CYP3A5 or CYP2C18 or CYP1B1 or CYP2C9 or CYP2C8 or CYP1A1 or CYP3A4 or CYP3A7 or CYP2C19 or CYP3A7-CYP3A51P

9. MAR06995, EC 2.5.1.18
   4,5-dihydro-4-hydroxy-5-S-glutathionyl-benzo[a]pyrene <=> benzo[a]pyrene-4,5-oxide + GSH + H+  (cytosol)
   Genes: MGST1 or GSTO2 or GSTP1 or MGST2 or GSTT2 or GSTM1 or GSTM5 or GSTM3 or MGST3 or GSTO1 or GSTM4 or GSTA4 or GSTA3 or GSTA5 or GSTK1 or GSTM2 or GSTA1 or GSTA2

10. MAR07003, EC 2.5.1.18
   (1R,2S)-naphthalene 1,2-oxide + GSH => (1R)-hydroxy-(2R)-glutathionyl-1,2-dihydronaphthalene + H+  (cytosol)
   Genes: MGST1 or GSTO2 or GSTP1 or MGST2 or GSTT2 or GSTM1 or GSTM5 or GSTM3 or MGST3 or GSTO1 or GSTM4 or GSTA4 or GSTA3 or GSTA5 or GSTK1 or GSTM2 or GSTA1 or GSTA2

11. MAR07013, EC 2.5.1.18
   (1S,2R)-naphthalene 1,2-oxide + GSH => (1S)-hydroxy-(2S)-glutathionyl-1,2-dihydronaphthalene + H+  (cytosol)
   Genes: MGST1 or GSTO2 or GSTP1 or MGST2 or GSTT2 or GSTM1 or GSTM5 or GSTM3 or MGST3 or GSTO1 or GSTM4 or GSTA4 or GSTA3 or GSTA5 or GSTK1 or GSTM2 or GSTA1 or GSTA2

12. MAR07022, EC 2.5.1.18
   aflatoxin B1-exo-8,9-epoxide + GSH + H+ => aflatoxin B1-exo-8,9-epoxide-GSH  (cytosol)
   Genes: MGST1 or GSTO2 or GSTP1 or MGST2 or GSTT2 or GSTM1 or GSTM5 or GSTM3 or MGST3 or GSTO1 or GSTM4 or GSTA4 or GSTA3 or GSTA5 or GSTK1 or GSTM2 or GSTA1 or GSTA2

13. MAR07029, EC 2.5.1.18
   GSH + trichloroethene => hydrochloride + S-(1,2-dichlorovinyl)glutathione  (cytosol)
   Genes: MGST1 or GSTO2 or GSTP1 or MGST2 or GSTT2 or GSTM1 or GSTM5 or GSTM3 or MGST3 or GSTO1 or GSTM4 or GSTA4 or GSTA3 or GSTA5 or GSTK1 or GSTM2 or GSTA1 or GSTA2

14. MAR07041, EC 2.5.1.18
   bromobenzene-3,4-oxide + GSH + H+ => 3,4-dihydro-3-hydroxy-4-S-glutathionyl bromobenzene  (cytosol)
   Genes: MGST1 or GSTO2 or GSTP1 or MGST2 or GSTT2 or GSTM1 or GSTM5 or GSTM3 or MGST3 or GSTO1 or GSTM4 or GSTA4 or GSTA3 or GSTA5 or GSTK1 or GSTM2 or GSTA1 or GSTA2

15. MAR07050, EC 2.5.1.18
   bromobenzene-2,3-oxide + GSH + H+ => 2,3-dihydro-2-S-glutathionyl-3-hydroxy bromobenzene  (cytosol)
   Genes: MGST1 or GSTO2 or GSTP1 or MGST2 or GSTT2 or GSTM1 or GSTM5 or GSTM3 or MGST3 or GSTO1 or GSTM4 or GSTA4 or GSTA3 or GSTA5 or GSTK1 or GSTM2 or GSTA1 or GSTA2

16. MAR07079, EC 2.5.1.18
   1-nitronaphthalene-5,6-oxide + GSH + H+ => 1-nitro-5-hydroxy-6-glutathionyl-5,6-dihydronaphthalene  (cytosol)
   Genes: MGST1 or GSTO2 or GSTP1 or MGST2 or GSTT2 or GSTM1 or GSTM5 or GSTM3 or MGST3 or GSTO1 or GSTM4 or GSTA4 or GSTA3 or GSTA5 or GSTK1 or GSTM2 or GSTA1 or GSTA2

17. MAR07080, EC 2.5.1.18
   1-nitronaphthalene-5,6-oxide + GSH + H+ => 1-nitro-5-glutathionyl-6-hydroxy-5,6-dihydronaphthalene  (cytosol)
   Genes: MGST1 or GSTO2 or GSTP1 or MGST2 or GSTT2 or GSTM1 or GSTM5 or GSTM3 or MGST3 or GSTO1 or GSTM4 or GSTA4 or GSTA3 or GSTA5 or GSTK1 or GSTM2 or GSTA1 or GSTA2

18. MAR07083, EC 2.5.1.18
   1-nitronaphthalene-7,8-oxide + GSH + H+ => 1-nitro-7-hydroxy-8-glutathionyl-7,8-dihydronaphthalene  (cytosol)
   Genes: MGST1 or GSTO2 or GSTP1 or MGST2 or GSTT2 or GSTM1 or GSTM5 or GSTM3 or MGST3 or GSTO1 or GSTM4 or GSTA4 or GSTA3 or GSTA5 or GSTK1 or GSTM2 or GSTA1 or GSTA2

19. MAR07084, EC 2.5.1.18
   1-nitronaphthalene-7,8-oxide + GSH + H+ => 1-nitro-7-glutathionyl-8-hydroxy-7,8-dihydronaphthalene  (cytosol)
   Genes: MGST1 or GSTO2 or GSTP1 or MGST2 or GSTT2 or GSTM1 or GSTM5 or GSTM3 or MGST3 or GSTO1 or GSTM4 or GSTA4 or GSTA3 or GSTA5 or GSTK1 or GSTM2 or GSTA1 or GSTA2

20. MAR07089, EC 2.5.1.18
   2,2-dichloroacetaldehyde + GSH + H+ => S-(2,2-dichloro-1-hydroxy)ethyl glutathione  (cytosol)
   Genes: MGST1 or GSTO2 or GSTP1 or MGST2 or GSTT2 or GSTM1 or GSTM5 or GSTM3 or MGST3 or GSTO1 or GSTM4 or GSTA4 or GSTA3 or GSTA5 or GSTK1 or GSTM2 or GSTA1 or GSTA2

21. MAR07100, EC 2.5.1.18
   2-bromoacetaldehyde + GSH => 2 H+ + hydrobromic acid + S-(formylmethyl)glutathione  (cytosol)
   Genes: MGST1 or GSTO2 or GSTP1 or MGST2 or GSTT2 or GSTM1 or GSTM5 or GSTM3 or MGST3 or GSTO1 or GSTM4 or GSTA4 or GSTA3 or GSTA5 or GSTK1 or GSTM2 or GSTA1 or GSTA2

22. MAR07106
   3 H+ + S-(formylmethyl)glutathione => S-(2-hydroxyethyl)glutathione  (cytosol)

23. MAR07103
   1,2-dibromoethane + GSH => glutathione episulfonium ion + 2 H+ + 2 hydrobromic acid  (cytosol)
   Genes: MGST1 or GSTO2 or GSTP1 or MGST2 or GSTT2 or GSTT2B or GSTM1 or GSTM5 or GSTM3 or MGST3 or GSTO1 or GSTM4 or GSTA4 or GSTA3 or GSTA5 or GSTK1 or GSTM2 or GSTA1 or GSTA2 Closed in the default model.

24. MAR07104
   glutathione episulfonium ion + H2O => S-(2-hydroxyethyl)glutathione  (cytosol) Closed in the default model.

25. MAR07001, EC 1.14.14.1
   H+ + NADPH + naphthalene + O2 => (1R,2S)-naphthalene 1,2-oxide + H2O + NADP+  (cytosol)
   Genes: CYP3A43 or CYP3A5 or CYP2C18 or CYP1B1 or CYP2C9 or CYP2C8 or CYP1A1 or CYP3A4 or CYP3A7 or CYP2C19 or CYP3A7-CYP3A51P Closed in the default model.

26. MAR07004, EC 3.3.2.9
   (1R,2S)-naphthalene 1,2-oxide + H2O => 1,2-dihydronaphthalene-1,2-diol  (cytosol)
   Genes: EPHX1

27. MAR07005, EC 1.3.1.20
   1,2-dihydronaphthalene-1,2-diol + NADP+ => H+ + NADPH + naphthalene-1,2-diol  (cytosol)
   Genes: DHDH or AKR1C2 or AKR1C1 or AKR1C3 or AKR1C4

28. MAR07006
   naphthalene-1,2-diol => 1,2-naphthoquinone + 2 H+  (cytosol)

29. MAR07007
   1,2-dihydronaphthalene-1,2-diol + H+ + NADPH + O2 => 1,2-dihydroxy-3,4-epoxy-1,2,3,4-tetrahydronaphthalene + H2O + NADP+  (cytosol)

30. MAR07008
   (1R,2S)-naphthalene 1,2-oxide => 1-naphthol  (cytosol)

31. MAR07009
   1-naphthol + H+ + NADPH + O2 => 1,4-dihydroxynaphthalene + H2O + NADP+  (cytosol)

32. MAR07010
   1,4-dihydroxynaphthalene => 1,4-naphthoquinone + 2 H+  (cytosol)

33. MAR07011
   (1R,2S)-naphthalene 1,2-oxide => 2-naphthol  (cytosol) Closed in the default model.

34. MAR07012
   2-naphthol + H+ + NADPH + O2 => H2O + NADP+ + naphthalene-1,2-diol  (cytosol) Closed in the default model.

35. MAR07002, EC 1.14.14.1
   H+ + NADPH + naphthalene + O2 => (1S,2R)-naphthalene 1,2-oxide + H2O + NADP+  (cytosol)
   Genes: CYP3A43 or CYP3A5 or CYP2C18 or CYP1B1 or CYP2C9 or CYP2C8 or CYP1A1 or CYP3A4 or CYP3A7 or CYP2C19 or CYP3A7-CYP3A51P

36. MAR07014, EC 3.3.2.9
   (1S,2R)-naphthalene 1,2-oxide + H2O => 1,2-dihydronaphthalene-1,2-diol  (cytosol)
   Genes: EPHX1 Closed in the default model.

37. MAR07015
   (1S,2R)-naphthalene 1,2-oxide => 1-naphthol  (cytosol) Closed in the default model.

38. MAR07016
   (1S,2R)-naphthalene 1,2-oxide => 2-naphthol  (cytosol) Closed in the default model.

39. MAR07017, EC 1.14.14.1
   aflatoxin B1 + H+ + NADPH + O2 => aflatoxin Q1 + H2O + NADP+  (cytosol)
   Genes: CYP3A43 or CYP3A5 or CYP2C18 or CYP1B1 or CYP2C9 or CYP2C8 or CYP1A1 or CYP3A4 or CYP3A7 or CYP2C19

40. MAR07018, EC 1.14.14.1
   aflatoxin B1 + H+ + NADPH + O2 => aflatoxin M1 + H2O + NADP+  (cytosol)
   Genes: CYP1A2

41. MAR07019, EC 1.14.14.1
   aflatoxin M1 + H+ + NADPH + O2 <=> aflatoxin M1-8,9-epoxide + H2O + NADP+  (cytosol)
   Genes: CYP3A43 or CYP3A5 or CYP2C18 or CYP1B1 or CYP2C9 or CYP2C8 or CYP1A1 or CYP3A4 or CYP3A7 or CYP2C19

42. MAR07020, EC 1.14.14.1
   aflatoxin B1 + H+ + NADPH + O2 => aflatoxin B1-endo-8,9-epoxide + H2O + NADP+  (cytosol)
   Genes: CYP1A2

43. MAR07021, EC 1.14.14.1
   aflatoxin B1 + H+ + NADPH + O2 => aflatoxin B1-exo-8,9-epoxide + H2O + NADP+  (cytosol)
   Genes: CYP3A43 or CYP3A5 or CYP2C18 or CYP1B1 or CYP2C9 or CYP2C8 or CYP1A1 or CYP3A4 or CYP3A7 or CYP2C19 or CYP3A7-CYP3A51P Closed in the default model.

44. MAR07023, EC 3.3.2.9
   aflatoxin B1-exo-8,9-epoxide + H2O => aflatoxin B1 diol  (cytosol)
   Genes: EPHX1

45. MAR07024
   aflatoxin B1 diol => aflatoxin B1 dialdehyde + H+  (cytosol)

46. MAR07025, EC 1.1.1.11
   aflatoxin B1 dialdehyde + 2 H+ => 1,2,3,4-tetrahydro-alpha,7-dihydroxy-beta-(hydroxymethyl)-9-methoxy-3,4-dioxocyclopenta[c][1]benzopyran-6-propanal  (cytosol)
   Genes: AKR7A2 or AKR7A3

47. MAR07026, EC 1.1.1.11
   1,2,3,4-tetrahydro-alpha,7-dihydroxy-beta-(hydroxymethyl)-9-methoxy-3,4-dioxocyclopenta[c][1]benzopyran-6-propanal + 3 H+ => 6-[2,3-dihydroxy-1-(hydroxymethyl)propyl]-1,2-dihydro-7-hydroxy-9-methoxy-cyclopenta[c][1]benzopyran-3,4-dione  (cytosol)
   Genes: AKR7A2 or AKR7A3

48. MAR07027, EC 1.1.1.11
   aflatoxin B1 dialdehyde + 2 H+ => alpha-(1,2-dihydroxyethyl)-1,2,3,4-tetrahydro-7-hydroxy-9-methoxy-3,4-dioxocyclopenta[c][1]benzopyran-6-acetaldehyde  (cytosol)
   Genes: AKR7A2 or AKR7A3 Closed in the default model.

49. MAR07028, EC 1.1.1.11
   alpha-(1,2-dihydroxyethyl)-1,2,3,4-tetrahydro-7-hydroxy-9-methoxy-3,4-dioxocyclopenta[c][1]benzopyran-6-acetaldehyde + 3 H+ => 6-[2,3-dihydroxy-1-(hydroxymethyl)propyl]-1,2-dihydro-7-hydroxy-9-methoxy-cyclopenta[c][1]benzopyran-3,4-dione  (cytosol)
   Genes: AKR7A2 or AKR7A3 Closed in the default model.

50. MAR07030, EC 1.14.14.1
   H+ + NADPH + O2 + trichloroethene => H2O + NADP+ + TAG epoxide  (cytosol)
   Genes: CYP3A43 or CYP3A5 or CYP2C18 or CYP1B1 or CYP2C9 or CYP2C8 or CYP1A1 or CYP3A4 or CYP3A7 or CYP2C19 or CYP3A7-CYP3A51P

51. MAR07031
   TAG epoxide => dichloroacetyl chloride  (cytosol)

52. MAR07032
   dichloroacetyl chloride + 2 NADPH + O2 => chloride + dichloroacetate + H2O + 2 NADP+  (cytosol)

53. MAR07033, EC 1.14.14.1
   H+ + NADPH + O2 + trichloroethene => chloral + H2O + NADP+  (cytosol)
   Genes: CYP3A43 or CYP3A5 or CYP2C18 or CYP1B1 or CYP2C9 or CYP2C8 or CYP1A1 or CYP3A4 or CYP3A7 or CYP2C19 or CYP3A7-CYP3A51P

54. MAR07034
   chloral + H2O => chloral hydrate  (cytosol)

55. MAR07035, EC 1.2.1.5
   chloral hydrate + NAD+ => 2 H+ + NADH + trichloroacetate  (cytosol)
   Genes: ALDH3B1 or ALDH3A1 or ALDH3B2 or ALDH1A3 Closed in the default model.

56. MAR07037
   NADPH + trichloroacetate => chloride + dichloroacetate + NADP+  (cytosol) Closed in the default model.

57. MAR07038, EC 1.1.1.1
   chloral hydrate + H+ + NADH => H2O + NAD+ + trichloroethanol  (cytosol)
   Genes: ADHFE1 or ADH6 or ADH1A or ADH7 or ADH1B or ADH5 or ADH4 or ADH1C

58. MAR07036, EC 1.14.14.1
   H+ + 2 NADPH + 2 O2 + trichloroethanol => 3 H2O + 2 NADP+ + trichloroacetate  (cytosol)
   Genes: CYP3A43 or CYP3A5 or CYP2C18 or CYP1B1 or CYP2C9 or CYP2C8 or CYP1A1 or CYP3A4 or CYP3A7 or CYP2C19 or CYP3A7-CYP3A51P Closed in the default model.

59. MAR07039, EC 2.4.1.17
   trichloroethanol + UDP-glucuronate => H+ + trichloroethanol glucuronide + UDP  (cytosol)
   Genes: UGT2B10 or UGT2A3 or UGT2B28 or UGT3A1 or UGT2B4 or UGT1A6 or UGT3A2 or UGT2B7 or UGT2A1 or UGT2B15 or UGT2B17 or UGT2B11 or UGT1A5 or UGT1A9 or UGT1A1 or UGT1A8 or UGT1A10 or UGT1A3 or UGT1A7 or UGT1A4

60. MAR07040, EC 1.14.14.1
   bromobenzene + H+ + NADPH + O2 => bromobenzene-3,4-oxide + H2O + NADP+  (cytosol)
   Genes: CYP3A43 or CYP3A5 or CYP2C18 or CYP1B1 or CYP2C9 or CYP2C8 or CYP1A1 or CYP3A4 or CYP3A7 or CYP2C19 or CYP3A7-CYP3A51P

61. MAR07042, EC 3.3.2.9
   bromobenzene-3,4-oxide + H2O => bromobenzene-3,4-dihydrodiol  (cytosol)
   Genes: EPHX1 Closed in the default model.

62. MAR07047
   bromobenzene-3,4-dihydrodiol => 4-bromocatechol + 2 H+  (cytosol) Closed in the default model.

63. MAR07046
   4-bromocatechol => 4-bromo-3,5-cyclohexadiene-1,2-dione + 2 H+  (cytosol)

64. MAR07043
   bromobenzene-3,4-oxide => 4-bromophenol  (cytosol)

65. MAR07044, EC 1.14.14.1
   4-bromophenol + H+ + NADPH + O2 => 4-bromophenol-2,3-epoxide + H2O + NADP+  (cytosol)
   Genes: CYP2E1

66. MAR07045
   4-bromophenol-2,3-epoxide => 4-bromocatechol  (cytosol)

67. MAR07048, EC 1.14.14.1
   bromobenzene + H+ + NADPH + O2 <=> bromobenzene-2,3-oxide + H2O + NADP+  (cytosol)
   Genes: CYP3A43 or CYP3A5 or CYP2C18 or CYP1B1 or CYP2C9 or CYP2C8 or CYP1A1 or CYP3A4 or CYP3A7 or CYP2C19 or CYP3A7-CYP3A51P

68. MAR07049
   2-bromophenol <=> bromobenzene-2,3-oxide  (cytosol)

69. MAR07052, EC 1.14.14.1
   7,12-dimethylbenz[a]anthracene + H+ + NADPH + O2 => 1a,11b-dihydro-4,9-dimethylbenz[a]anthra[3,4-b]oxirene + H2O + NADP+  (cytosol)
   Genes: CYP1B1

70. MAR07055, EC 3.3.2.9
   1a,11b-dihydro-4,9-dimethylbenz[a]anthra[3,4-b]oxirene + H2O => trans-3,4-dihydro-3,4-dihydroxy-7,12-dimethylbenz[a]anthracene  (cytosol)
   Genes: EPHX1

71. MAR07056, EC 1.14.14.1
   H+ + NADPH + O2 + trans-3,4-dihydro-3,4-dihydroxy-7,12-dimethylbenz[a]anthracene => (1aalpha,2beta,3alpha,11calpha)-1a,2,3,11c-tetrahydro-6,11-dimethylbenzo[6,7]phenanthro[3,4-b]oxirene-2,3-diol + H2O + NADP+  (cytosol)
   Genes: CYP3A43 or CYP3A5 or CYP2C18 or CYP1B1 or CYP2C9 or CYP2C8 or CYP1A1 or CYP3A4 or CYP3A7 or CYP2C19 or CYP3A7-CYP3A51P

72. MAR07053, EC 1.14.14.1
   7,12-dimethylbenz[a]anthracene + H+ + NADPH + O2 => 7-hydroxymethyl-12-methylbenz[a]anthracene + H2O + NADP+  (cytosol)
   Genes: CYP3A43 or CYP3A5 or CYP2C18 or CYP1B1 or CYP2C9 or CYP2C8 or CYP1A1 or CYP3A4 or CYP3A7 or CYP2C19

73. MAR07057, EC 2.8.2.14
   7-hydroxymethyl-12-methylbenz[a]anthracene + PAPS => 7-hydroxymethyl-12-methylbenz[a]anthracene sulfate + PAP  (cytosol)
   Genes: SULT2A1

74. MAR07054, EC 1.14.14.1
   7,12-dimethylbenz[a]anthracene + H+ + NADPH + O2 => 7,12-dimethylbenz[a]anthracene 5,6-oxide + H2O + NADP+  (cytosol)
   Genes: CYP3A43 or CYP3A5 or CYP2C18 or CYP1B1 or CYP2C9 or CYP2C8 or CYP1A1 or CYP3A4 or CYP3A7 or CYP2C19 or CYP3A7-CYP3A51P

75. MAR07058, EC 3.3.2.9
   7,12-dimethylbenz[a]anthracene 5,6-oxide + H2O => trans-5,6-dihydro-5,6-dihydroxy-7,12-dimethylbenz[a]anthracene  (cytosol)
   Genes: EPHX1

76. MAR07059, EC 1.1.1.146, 1.1.1.184, 1.3.1.20
   4-(n-nitrosomethylamino)-1-(3-pyridyl)-1-butanone + H+ + NADPH => 4-(methylnitrosamino)-1-(3-pyridyl)-1-butanol + NADP+  (cytosol)
   Genes: DHDH or HSD11B1 or AKR1C2 or CBR1 or CBR3 or AKR1C1 or AKR1C3 or AKR1C4

77. MAR07063
   4-(methylnitrosamino)-1-(3-pyridyl)-1-butanol + H+ + NADPH + O2 => 1-(methylnitrosoamino)-4-(3-pyridinyl)-1,4-butanediol + H2O + NADP+  (cytosol)
   Genes: CYP2A13

78. MAR07073
   1-(methylnitrosoamino)-4-(3-pyridinyl)-1,4-butanediol => 5-(3-pyridyl)-2-hydroxytetrahydrofuran + N-nitrosomethanamine  (cytosol)

79. MAR07074
   5-(3-pyridyl)-2-hydroxytetrahydrofuran + NADPH + O2 => gamma-hydroxy-3-pyridinebutanoate + H2O + NADP+  (cytosol)

80. MAR07064
   4-(methylnitrosamino)-1-(3-pyridyl)-1-butanol + H+ + NADPH + O2 => alpha-[3-[(hydroxymethyl)nitrosoamino]propyl]-3-pyridinemethanol + H2O + NADP+  (cytosol)
   Genes: CYP2A13 Closed in the default model.

81. MAR07077
   alpha-[3-[(hydroxymethyl)nitrosoamino]propyl]-3-pyridinemethanol => alpha-[3-(nitrosoamino)propyl]-3-pyridinemethanol + formaldehyde  (cytosol) Closed in the default model.

82. MAR07075
   alpha-[3-(nitrosoamino)propyl]-3-pyridinemethanol => 1-(3-pyridinyl)-1,4-butanediol + nitrogen  (cytosol) Closed in the default model.

83. MAR07076
   1-(3-pyridinyl)-1,4-butanediol + NADPH + O2 => gamma-hydroxy-3-pyridinebutanoate + 2 H+ + H2O + NADP+  (cytosol) Closed in the default model.

84. MAR07065, EC 2.4.1.17
   4-(methylnitrosamino)-1-(3-pyridyl)-1-butanol + UDP-glucuronate => 4-(methylnitrosamino)-1-(3-pyridyl)-1-butanol glucuronide + UDP  (cytosol)
   Genes: UGT2B10 or UGT2A3 or UGT2B28 or UGT3A1 or UGT2B4 or UGT1A6 or UGT3A2 or UGT2B7 or UGT2A1 or UGT2B15 or UGT2B17 or UGT2B11 or UGT1A5 or UGT1A9 or UGT1A1 or UGT1A8 or UGT1A10 or UGT1A3 or UGT1A7 or UGT1A4

85. MAR07066, EC 2.4.1.17
   4-(methylnitrosamino)-1-(3-pyridyl)-1-butanol + UDP-glucuronate => NNAL-N-glucuronide + UDP  (cytosol)
   Genes: UGT2B10 or UGT2A3 or UGT2B28 or UGT3A1 or UGT2B4 or UGT1A6 or UGT3A2 or UGT2B7 or UGT2A1 or UGT2B15 or UGT2B17 or UGT2B11 or UGT1A5 or UGT1A9 or UGT1A1 or UGT1A8 or UGT1A10 or UGT1A3 or UGT1A7 or UGT1A4

86. MAR07067
   4-(methylnitrosamino)-1-(3-pyridyl)-1-butanol + H+ + NADPH + O2 => 4-(methylnitrosamino)-1-(3-pyridyl-N-oxide)-1-butanol + H2O + NADP+  (cytosol)

87. MAR07060, EC 1.14.14.1
   4-(n-nitrosomethylamino)-1-(3-pyridyl)-1-butanone + H+ + NADPH + O2 => 4-[(hydroxymethyl)nitrosoamino]-1-(3-pyridinyl)-1-butanone + H2O + NADP+  (cytosol)
   Genes: CYP3A43 or CYP3A5 or CYP2C18 or CYP1B1 or CYP2C9 or CYP2C8 or CYP1A1 or CYP3A4 or CYP3A7 or CYP2C19 or CYP3A7-CYP3A51P

88. MAR07068
   4-[(hydroxymethyl)nitrosoamino]-1-(3-pyridinyl)-1-butanone => 4-(nitrosoamino)-1-(3-pyridinyl)-1-butanone + formaldehyde  (cytosol)

89. MAR07069
   4-(nitrosoamino)-1-(3-pyridinyl)-1-butanone => 4-hydroxy-1-(3-pyridinyl)-1-butanone + nitrogen  (cytosol)

90. MAR07070
   4-hydroxy-1-(3-pyridinyl)-1-butanone + NADPH + O2 => 3-succinoylpyridine + H+ + H2O + NADP+  (cytosol)

91. MAR07061, EC 1.14.14.1
   4-(n-nitrosomethylamino)-1-(3-pyridyl)-1-butanone + H+ + NADPH + O2 => 4-hydroxy-4-(methylnitrosoamino)-1-(3-pyridinyl)-1-butanone + H2O + NADP+  (cytosol)
   Genes: CYP2D6 or CYP2E1 or CYP2A13 or CYP2A7 or CYP2A6 Closed in the default model.

92. MAR07071
   4-hydroxy-4-(methylnitrosoamino)-1-(3-pyridinyl)-1-butanone => 4-oxo-1-(3-pyridyl)-1-butanone + N-nitrosomethanamine  (cytosol) Closed in the default model.

93. MAR07072
   4-oxo-1-(3-pyridyl)-1-butanone + H+ + NADPH + O2 => 3-succinoylpyridine + H2O + NADP+  (cytosol) Closed in the default model.

94. MAR07062
   4-(n-nitrosomethylamino)-1-(3-pyridyl)-1-butanone + H+ + NADPH + O2 => 4-(methylnitrosamino)-1-(1-oxido-3-pyridinyl)-1-butanone + H2O + NADP+  (cytosol)

95. MAR07078, EC 1.14.14.1
   1-nitronaphthalene + 2 H+ + NADPH + O2 => 1-nitronaphthalene-5,6-oxide + H2O + NADP+  (cytosol)
   Genes: CYP3A43 or CYP3A5 or CYP2C18 or CYP1B1 or CYP2C9 or CYP2C8 or CYP1A1 or CYP3A4 or CYP3A7 or CYP2C19 or CYP3A7-CYP3A51P

96. MAR07081, EC 3.3.2.9
   1-nitronaphthalene-5,6-oxide + H2O => 1-nitro-5,6-dihydroxy-dihydronaphthalene  (cytosol)
   Genes: EPHX1

97. MAR07082, EC 1.14.14.1
   1-nitronaphthalene + 2 H+ + NADPH + O2 => 1-nitronaphthalene-7,8-oxide + H2O + NADP+  (cytosol)
   Genes: CYP3A43 or CYP3A5 or CYP2C18 or CYP1B1 or CYP2C9 or CYP2C8 or CYP1A1 or CYP3A4 or CYP3A7 or CYP2C19 or CYP3A7-CYP3A51P

98. MAR07085
   1-nitronaphthalene + 3 H+ => 1-nitrosonaphthalene + H2O  (cytosol)

99. MAR07086
   1-nitrosonaphthalene + 2 H+ => N-hydroxy-1-aminonaphthalene  (cytosol)

100. MAR07087
   2 H+ + N-hydroxy-1-aminonaphthalene => 1-naphthylamine + H2O  (cytosol)

101. MAR07088, EC 1.14.14.1
   1,1-dichloroethylene + H+ + NADPH + O2 => 2,2-dichloroacetaldehyde + H2O + NADP+  (cytosol)
   Genes: CYP3A43 or CYP3A5 or CYP2C18 or CYP1B1 or CYP2C9 or CYP2C8 or CYP1A1 or CYP3A4 or CYP3A7 or CYP2C19 or CYP3A7-CYP3A51P

102. MAR07090
   2,2-dichloroacetaldehyde + H2O => 2,2-dichloro-1,1-ethanediol  (cytosol)

103. MAR07099, EC 1.14.14.1
   1,2-dibromoethane + NADPH + O2 => 2-bromoacetaldehyde + H2O + hydrobromic acid + NADP+  (cytosol)
   Genes: CYP2E1

104. MAR07688, EC 2.8.2.1
   PAPS + PNP => 4-nitrophenyl-sulfate + H+ + PAP  (cytosol)
   Genes: SULT1A1 or SULT1A2 or SULT1A4 or SULT1A3 Closed in the default model.

105. MAR08032, EC 1.14.13.-
   debrisoquin + H+ + NADPH + O2 => 4-hydroxy-debrisoquine + H2O + NADP+  (cytosol)
   Genes: CYP2C9 or CYP2C19

106. MAR08034, EC 1.14.13.-
   H+ + NADPH + O2 + PNP => 4-nitrocatechol + H2O + NADP+  (cytosol)
   Genes: CYP2E1 Closed in the default model.

107. MAR08036, EC 1.14.15.3
   H+ + lauric acid + NADPH + O2 => 12-hydroxydodecanoic acid + H2O + NADP+  (cytosol)
   Genes: CYP4A22 or CYP4A11

108. MAR08037, EC 1.14.15.3
   H+ + myristic acid + NADPH + O2 => 14-hydroxytetradecanoic acid + H2O + NADP+  (cytosol)
   Genes: CYP4A22 or CYP4A11 Closed in the default model.

109. MAR08038, EC 1.14.15.3
   H+ + NADPH + O2 + palmitate => 16-hydroxyhexadecanoic acid + H2O + NADP+  (cytosol)
   Genes: CYP4A22 or CYP4A11

110. MAR08040, EC 1.14.14.1
   coumarin + H+ + NADPH + O2 => H2O + NADP+ + umbelliferone  (cytosol)
   Genes: CYP2A13 or CYP2A7 or CYP2A6 Closed in the default model.

111. MAR08043, EC 1.14.14.1
   antipyrine + H+ + NADPH + 0.5 O2 => edaravone + methanol + NADP+  (cytosol)
   Genes: CYP2C18

112. MAR08046, EC 1.14.13.-
   H+ + NADPH + O2 + omeprazole => 5-hydroxy-omeprazole + H2O + NADP+  (cytosol)
   Genes: CYP2C19

113. MAR08049, EC 1.14.14.1
   H+ + NADPH + O2 + paclitaxel => 6-hydroxypaclitaxel + H2O + NADP+  (cytosol)
   Genes: CYP2C8 Closed in the default model.

114. MAR08052, EC 1.14.13.-
   H+ + NADPH + O2 + tolbutamide => 4-hydroxy-tolbutamide + H2O + NADP+  (cytosol)
   Genes: CYP2C9 Closed in the default model.

115. MAR08055, EC 1.14.13.32
   H+ + NADPH + nifedipine + O2 => H2O + hydroxy-nifedipine + NADP+  (cytosol)
   Genes: CYP3A4 Closed in the default model.

116. MAR08059, EC 1.14.14.1
   ebastine + H+ + NADPH + O2 => H2O + hydroxylated-ebastine + NADP+  (endoplasmic reticulum)
   Genes: CYP4F12

117. MAR08596, EC 1.14.13.80
   H+ + limonene + NADPH + O2 => (-)-trans-carveol + H2O + NADP+  (cytosol)
   Genes: CYP2C9 or CYP2C19

118. MAR08598
   H+ + limonene + NADPH + O2 => H2O + NADP+ + perillyl alcohol  (cytosol)
   Genes: CYP2C9 or CYP2C19 Closed in the default model.

119. MAR08601
   (+)-alpha-pinene + H+ + NADPH + O2 => alpha-pinene-oxide + H2O + NADP+  (cytosol)
   Genes: CYP2C9 or CYP2C19 Closed in the default model.

120. MAR09569, EC 3.1.3.1, 3.1.3.2, 3.1.3.41
   4-nitrophenyl-phosphate + H2O => Pi + PNP  (extracellular)
   Genes: ALDH3B1 or ACP3 or ACP5 or ACP2 or ACP4 or ACP1 or PXYLP1 or ALPL or ACP6 or ALPP or ALPG or ALPI or ALDH1A3
   Evidence: PMID 11797369, 1730777, 388794 Closed in the default model.

Boundary reactions, extracellular, closed by default: lovastatin-hydroxyacid form; pitavastatin-M13.